Flavonoid, isoflavonoid, and polyphenol metabolism in Sutterella wadsworthensis 2 1 59BFAA
Subsystem of AGORA2 Sutterella wadsworthensis 2 1 59BFAA, a genome-scale metabolic model of Sutterella wadsworthensis 2 1 59BFAA, version 2.01. It holds 12 reactions and 6 genes.

reaction | equation | compartment | EC | gene rule | PMID
AMZMT: S-Adenosyl-L-methionine:zymosterol C-methyltransferase | S-Adenosyl-L-methionine + zymosterol <=> S-Adenosyl-L-homocysteine + Fecosterol + H+ | cytosol | - | HMPREF9465_RS00895 or WP_038006164.1 | -
CARTNLMT: S-Adenosyl-L-methionine: Cycloartenol Methyltransferase | S-Adenosyl-L-methionine + Cycloartenol <=> 24-Methylenecycloartanol + S-Adenosyl-L-homocysteine + H+ | cytosol | - | HMPREF9465_RS00895 or WP_038006164.1 | -
DOLH: Deoxylimonate A-ring-lactonohydrolase | Deoxylimonate + H2O <=> Deoxylimononic acid D-ring-lactone + H+ | cytosol | - | HMPREF9465_RS05355 | -
HCCOAHCLT: hydroxycinnamoyl-CoA:anthocyanidin 3,5-diglucoside 5-O-glucoside-6-O-hydroxycinnamoyltransferase | Caffeoyl-CoA + Pelargonidin 3,5-di-beta-D-glucoside <=> CoA + H+ + Pelargonidin 3-glucoside 5-caffeoylglucoside | cytosol | - | HMPREF9465_RS03560 | -
HCCOAHCMLT: hydroxycinnamoyl-CoA:anthocyanidin 3,5-diglucoside 5-O-glucoside-6-O-hydroxycinnamoyltransferase | Caffeoyl-CoA + Delphinidin 3,5-diglucoside <=> CoA + Delphinidin 3-glucoside 5-caffoyl-glucoside + H+ | cytosol | - | HMPREF9465_RS03560 | -
HCCOAHCT: hydroxycinnamoyl-CoA:anthocyanidin 3,5-diglucoside 5-O-glucoside-6-O-hydroxycinnamoyltransferase | 4-coumaroyl-CoA(4-) + Pelargonidin 3,5-di-beta-D-glucoside <=> Pelargonidin 3-O-beta-D-glucoside 5-O-(6-coumaroyl-beta-D-glucoside) + CoA | cytosol | - | HMPREF9465_RS03560 | -
HCLCOAHCT: hydroxycinnamoyl-CoA:anthocyanidin 3,5-diglucoside 5-O-glucoside-6-O-hydroxycinnamoyltransferase | 4-coumaroyl-CoA(4-) + Delphinidin 3,5-diglucoside <=> Delphinidin 3-O-beta-D-glucoside 5-O-(6-coumaroyl-beta-D-glucoside) + CoA | cytosol | - | HMPREF9465_RS03560 | -
HCMLCOAHCLT: hydroxycinnamoyl-CoA:anthocyanidin 3,5-diglucoside 5-O-glucoside-6-O-hydroxycinnamoyltransferase | Caffeoyl-CoA + Cyanin <=> Cyanidin 3-glucoside 5-caffeoylglucoside + CoA + H+ | cytosol | - | HMPREF9465_RS03560 | -
HCMLCOAHCT: hydroxycinnamoyl-CoA:anthocyanidin 3,5-diglucoside 5-O-glucoside-6-O-hydroxycinnamoyltransferase | 4-coumaroyl-CoA(4-) + Cyanin <=> Cyanidin 3-O-beta-D-glucoside 5-O-(6-coumaroyl-beta-D-glucoside) + CoA | cytosol | - | HMPREF9465_RS03560 | -
MNDLTOR: (R)-mandelate:NAD+ 2-oxidoreductase | NAD+ + (R)-Mandelate <=> Benzoylformate + H+ + NADH | cytosol | - | HMPREF9465_RS09740 or WP_005436469.1 | -
RCTRNLOR: (R)-(+)-Citronellal:NAD+ Oxidoreductase | H2O + NAD+ + (R)-(+)-Citronellal <=> Citronellate + 2 H+ + NADH | cytosol | - | WP_005436469.1 or HMPREF9465_RS09740 | -
SCTRNLOR: (S)-(-)-Citronellal:NAD+ Oxidoreductase | H2O + NAD+ + (S)-3,7-Dimethyloct-6-enal <=> Citronellate + 2 H+ + NADH | cytosol | - | WP_005436469.1 or HMPREF9465_RS09740 | -